blankName (QuantitativeBiology/ai-hackathon-humangem): Lysine metabolism
Organism: Homo sapiens
42 reactions and 49 genes.

- 2-oxoadipate + glutamate <=> AKG + L-2-aminoadipate in the cytosol. L-2-aminoadipate:2-oxoglutarate aminotransferase (EC 2.6.1.39), encoded by AADAT. PMID 8087205.
- AKG + N6,N6,N6-trimethyl-L-lysine + O2 => 3-hydroxy-N6,N6,N6-trimethyl-L-lysine + CO2 + succinate in the cytosol. N6,N6,N6-Trimethyl-L-lysine,2-oxoglutarate:oxygen oxidoreductase (3-hydroxylating) (EC 1.14.11.8), encoded by TMLHE.
- 3-hydroxy-N6,N6,N6-trimethyl-L-lysine + H+ => 4-trimethylammoniobutanal + glycine in the cytosol. MAR06980 (EC 2.1.2.1), encoded by SHMT2.
- 4-trimethylammoniobutanal + H2O + NAD+ => gamma-butyrobetaine + 2 H+ + NADH in the cytosol. 4-Trimethylammoniobutanal:NAD+ 1-oxidoreductase (EC 1.2.1.47), encoded by ALDH9A1.
- AKG + gamma-butyrobetaine + O2 => CO2 + L-carnitine + succinate in the cytosol. 4-Trimethylammoniobutanoate,2-oxoglutarate:oxygen oxidoreductase (3-hydroxylating) (EC 1.4.11.1), encoded by BBOX1.
- [protein]-L-lysine + AKG + O2 => CO2 + procollagen-5-hydroxy-L-lysine + succinate in the cytosol. [procollagen]-L-lysine,2-oxoglutarate:oxygen oxidoreductase (5-hydroxylating) (EC 1.14.11.4), encoded by PLOD1 or PLOD3 or PLOD2.
- procollagen-5-hydroxy-L-lysine + UDP-galactose => 5-(D-galactosyloxy)-L-lysine-procollagen + H+ + UDP in the cytosol. UDP-alpha-D-galactose:procollagen-5-hydroxy-L-lysine D-galactosyltransferase (EC 2.4.1.50), encoded by PLOD3 or COLGALT1 or COLGALT2.
- 5-(D-galactosyloxy)-L-lysine-procollagen + UDP-glucose => 1,2-D-glucosyl-5-D-(galactosyloxy)-L-lysine-procollagen + H+ + UDP in the cytosol. UDPglucose:5-(D-galactosyloxy)-L-lysine-procollagen D-glucosyltransferase (EC 2.4.1.66), encoded by PLOD3.
- 1-piperideine-6-carboxylate + H+ + H2O <=> 2-aminoadipate 6-semialdehyde in the cytosol. (S)-2-amino-6-oxohexanoate hydro-lyase (spontaneous) (EC 1.14.17.1), no gene assigned. PMID 3443096, 3443096, 7759508, 7759508, 9763470, 3443096, 7759508, 3443096, 9763470, 7759508, 3443096, 9763470, 7759508, 9763470, 3443096, 9763470, 7759508, 3443096, 3443096, 9763470, 7759508, 9763470, 7759508, 3443096, 9763470, 7759508, 3443096, 9763470, 7759508, 9763470.
- 2-aminoadipate 6-semialdehyde + H2O + NAD+ => 2 H+ + L-2-aminoadipate + NADH in the cytosol. L-2-aminoadipate-6-semialdehyde:NAD+ 6-oxidoreductase (EC 1.2.1.31), encoded by ALDH7A1. PMID 2160277.
- FAD + H2O + lysine => 6-amino-2-oxohexanoate + FADH2 + H+ + NH3 in the peroxisome. L-lysine:oxygen 2-oxidoreductase (deaminating), no gene assigned.
- 6-amino-2-oxohexanoate => delta1-piperideine-2-carboxylate + H2O in the peroxisome. MAR08018, no gene assigned.
- delta1-piperideine-2-carboxylate + H+ + NADH => L-pipecolate + NAD+ in the peroxisome. L-pipecolate:NAD+ 2-oxidoreductase, no gene assigned.
- FAD + L-pipecolate => 1-piperideine-6-carboxylate + FADH2 + H+ in the peroxisome. L-Pipecolate:oxygen 1,6-oxidoreductase (EC 1.5.3.1, 1.5.3.7), encoded by PIPOX.
- [protein]-L-lysine + SAM => H+ + histone-N6-methyl-L-lysine + SAH in the nucleus. MAR08025 (EC 2.1.1.43), encoded by (KMT2C and KMT2B) or (KMT2C and KMT2D) or SETD1A or SUV39H1 or DOT1L or EZH2 or EZH1 or NSD2 or KMT5B or ASH1L or KMT2A or KMT5C or SETDB2 or SETD1B or SETDB1 or SETD7 or NSD3 or SUV39H2 or NSD1 or SETMAR or EHMT1 or SETD2 or KMT5A or EHMT2.
- H+ + histone-N6-methyl-L-lysine + SAH <=> histone-L-lysine + SAM in the nucleus. S-Adenosyl-L-methionine:histone-L-lysine N6-methyltransferase (EC 2.1.1.43), encoded by (KMT2C and KMT2B) or (KMT2C and KMT2D) or SETD1A or SUV39H1 or DOT1L or EZH2 or EZH1 or NSD2 or KMT5B or ASH1L or KMT2A or KMT5C or SETDB2 or SETD1B or SETDB1 or SETD7 or NSD3 or SUV39H2 or NSD1 or SETMAR or EHMT1 or SETD2 or KMT5A or SMYD3 or EHMT2.
- histone-N6-methyl-L-lysine + SAM => [protein]-N6,N6-dimethyl-L-lysine + H+ + SAH in the nucleus. MAR08026 (EC 2.1.1.43), encoded by (KMT2C and KMT2B) or (KMT2C and KMT2D) or SETD1A or SUV39H1 or DOT1L or EZH2 or EZH1 or NSD2 or KMT5B or ASH1L or KMT2A or KMT5C or SETDB2 or SETD1B or SETDB1 or SETD7 or NSD3 or SUV39H2 or NSD1 or SETMAR or EHMT1 or SETD2 or KMT5A or EHMT2.
- [protein]-N6,N6-dimethyl-L-lysine + SAM => [protein]-N6,N6,N6-trimethyl-L-lysine + H+ + SAH in the nucleus. S-adenosyl-L-methionine:cytochrome-c-L-lysine N6-methyltransferase (EC 2.1.1.43), encoded by (KMT2C and KMT2B) or (KMT2C and KMT2D) or SETD1A or SUV39H1 or DOT1L or EZH2 or EZH1 or NSD2 or KMT5B or ASH1L or KMT2A or KMT5C or SETDB2 or SETD1B or SETDB1 or SETD7 or NSD3 or SUV39H2 or NSD1 or SETMAR or EHMT1 or SETD2 or KMT5A or EHMT2.
- [protein]-N6,N6,N6-trimethyl-L-lysine + H2O => H+ + N6,N6,N6-trimethyl-L-lysine + [protein] in the endoplasmic reticulum. MAR08029 (EC 3.4.21.89, 3.4.-.-), encoded by SPCS1 and SPCS2 and SPCS3 and SEC11A and SEC11C.
- H+ + 3-hydroxy-N6,N6,N6-trimethyl-L-lysine => glycine + 4-trimethylammoniobutanal in the mitochondria. Glycine Hydroxymethyltransferase, Mitochondrial (EC 2.1.2.1), encoded by SHMT2. PMID 627563.
- 2-oxoadipate + H+ + NADH <=> NAD+ + 2-Hydroxyadipic Acid in the cytosol. Hydroxylation of 2-Oxoadipate (EC 1.1.1.172), no gene assigned. PMID 21962087.
- H2O + Acetyl-L-Lysine <=> acetate + lysine in the cytosol. Hydrolysis of Acetyl-Lysine (EC 3.5.1.17), no gene assigned. PMID 21962087.
- [protein] + lysine => [protein]-L-lysine + H2O in the cytosol. MAR06974, no gene assigned.
- [protein]-L-lysine + SAM => [protein]-N6-methyl-L-lysine + H+ + SAH in the cytosol. MAR06975 (EC 2.1.1.43), encoded by (KMT2C and KMT2B) or (KMT2C and KMT2D) or SETD1A or SUV39H1 or DOT1L or NSD2 or KMT5B or ASH1L or KMT2A or KMT5C or SETDB2 or SETD1B or SETDB1 or SETD7 or NSD3 or SUV39H2 or NSD1 or SETMAR or EHMT1 or SETD2 or KMT5A or SMYD3 or EHMT2.
- [protein]-N6-methyl-L-lysine + SAM => [protein]-N6,N6-dimethyl-L-lysine + H+ + SAH in the cytosol. S-adenosyl-L-methionine:cytochrome-c-L-lysine N6-methyltransferase (EC 2.1.1.43), encoded by (KMT2C and KMT2B) or (KMT2C and KMT2D) or SETD1A or SUV39H1 or DOT1L or NSD2 or KMT5B or ASH1L or KMT2A or KMT5C or SETDB2 or SETD1B or SETDB1 or SETD7 or NSD3 or SUV39H2 or NSD1 or SETMAR or EHMT1 or SETD2 or KMT5A or SMYD3 or EHMT2.
- [protein]-N6,N6-dimethyl-L-lysine + SAM => [protein]-N6,N6,N6-trimethyl-L-lysine + H+ + SAH in the cytosol. S-adenosyl-L-methionine:cytochrome-c-L-lysine N6-methyltransferase (EC 2.1.1.43), encoded by (KMT2C and KMT2B) or (KMT2C and KMT2D) or SETD1A or SUV39H1 or DOT1L or NSD2 or KMT5B or ASH1L or KMT2A or KMT5C or SETDB2 or SETD1B or SETDB1 or SETD7 or NSD3 or SUV39H2 or NSD1 or SETMAR or EHMT1 or SETD2 or KMT5A or SMYD3 or EHMT2.
- [protein]-N6,N6,N6-trimethyl-L-lysine + H2O => [protein] + H+ + N6,N6,N6-trimethyl-L-lysine in the cytosol. MAR06978 (EC 3.4.21.89, 3.4.-.-), encoded by SPCS1 and SPCS2 and SPCS3 and SEC11A and SEC11C.
- carbamoyl-phosphate + lysine <=> H+ + Pi + Homocitrulline in the cytosol. Formation of Homocitrulline (EC 2.1.3.8), no gene assigned. PMID 21962087.
- acetyl-CoA + lysine => CoA + H+ + Acetyl-L-Lysine in the mitochondria. Acetylation of Lysine, no gene assigned. PMID 21962087.
- AKG + H+ + lysine + NADPH => H2O + NADP+ + saccharopine in the mitochondria. N6-(L-1,3-Dicarboxypropyl)-L-lysine:NADP+ oxidoreductase (L-lysine-forming) (EC 1.5.1.8), encoded by AASS.
- H2O + NAD+ + saccharopine => 2-aminoadipate 6-semialdehyde + glutamate + H+ + NADH in the mitochondria. N6-(L-1,3-Dicarboxypropyl)-L-lysine:NAD+ oxidoreductase (EC 1.5.1.9), encoded by AASS or SCCPDH. PMID 235294, 4774398.
- 2-aminoadipate 6-semialdehyde + H2O + NAD+ => 2 H+ + L-2-aminoadipate + NADH in the mitochondria. L-2-aminoadipate-6-semialdehyde:NAD+ 6-oxidoreductase (EC 1.2.1.31), encoded by ALDH7A1.
- 2-oxoadipate + glutamate <=> AKG + L-2-aminoadipate in the mitochondria. L-2-aminoadipate:2-oxoglutarate aminotransferase (EC 2.6.1.39), encoded by AADAT. PMID 8087205.
- H2O + NADP+ + saccharopine => 2-aminoadipate 6-semialdehyde + glutamate + H+ + NADPH in the mitochondria. N6-(L-1,3-Dicarboxypropyl)-L-lysine:NADP+ oxidoreductase (EC 1.5.1.10), encoded by AASS. PMID 2117549.
- lipoamide + 2-(4-carboxy-1-hydroxybutyl)thiamine diphosphate => S-glutaryldihydrolipoamide + thiamin-PP in the mitochondria. 2-Oxoadipate:lipoamde 2-oxidoreductase(decarboxylating and acceptor-succinylating) (EC 1.2.4.2), encoded by (OGDH and DLST) or (DHTKD1 and DLST). PMID 28757203, 32160276.
- CoA + S-glutaryldihydrolipoamide => dihydrolipoamide + glutaryl-CoA in the mitochondria. Glutaryl-CoA:dihydrolipoamide S-succinyltransferase (EC 2.3.1.61), encoded by DLST. PMID 9620315, 28757203, 32160276.
- FAD + glutaryl-CoA => FADH2 + Trans-Delta-2-Glutaryl Coenzyme A in the mitochondria. Acyl Coenzyme A Dehydrogenase for Glutaryl Coenzyme A, Forming Trans-Delta-2-Glutaryl Coenzyme A, no gene assigned. PMID 16573641, 18348873, 16111821. https://www.springer.com/gp/book/9789400957800
- H2O + Trans-Delta-2-Glutaryl Coenzyme A => 3-Hydroxy-Glutaryl Coenzyme A in the mitochondria. Acyl Coenzyme A Dehydrogenase for Glutaryl Coenzyme A, Forming 3-Hydroxy-Glutaryl Coenzyme A, encoded by AUH. PMID 16573641, 18348873, 16111821. https://www.springer.com/gp/book/9789400957800
- H2O + 3-Hydroxy-Glutaryl Coenzyme A => CoA + H+ + 3-Hydroxy-Glutarate in the mitochondria. Formation of 3-Hydroxy-Glutarate, no gene assigned. PMID 16573641, 18348873, 16111821. https://www.springer.com/gp/book/9789400957800
- FAD + glutaryl-CoA => FADH2 + Glutaconyl Coenzyme A in the mitochondria. Formation of Glutaconyl Coenzyme A, no gene assigned. PMID 16573641, 18348873, 16111821, 15922108. https://www.springer.com/gp/book/9789400957800
- H2O + Glutaconyl Coenzyme A => CoA + H+ + Glutaconate in the mitochondria. Formation of Glutaconic Acid, no gene assigned. PMID 16573641, 18348873, 16111821, 15922108. https://www.springer.com/gp/book/9789400957800
- 2-oxoadipate + H+ + thiamin-PP => CO2 + 2-(4-carboxy-1-hydroxybutyl)thiamine diphosphate in the mitochondria. MAR20173 (EC 1.2.4.-), encoded by OGDH or DHTKD1. PMID 29752936.

Genes: KMT2C, KMT2B, KMT2D, SETD1A, SUV39H1, DOT1L, EZH2, EZH1, NSD2, KMT5B, ASH1L, KMT2A, KMT5C, SETDB2, SETD1B, SETDB1, SETD7, NSD3, SUV39H2, NSD1, SETMAR, EHMT1, SETD2, KMT5A, SMYD3, EHMT2, AASS, AADAT, OGDH, DLST, DHTKD1, SCCPDH, ALDH7A1, SPCS1, SPCS2, SPCS3, SEC11A, SEC11C, TMLHE, SHMT2, ALDH9A1, BBOX1, PLOD1, PLOD3, PLOD2, COLGALT1, COLGALT2, PIPOX, AUH